One subsystem of filtered-Reactions.tbl (DriesClose/Validation-PaRMMoSaHN), a genome-scale metabolic model of an organism or community that the file does not name: 6 reactions and 2 genes.

1. thymidine:phosphate deoxy-alpha-D-ribosyltransferase, EC 2.4.2.2, 2.4.2.4
   Phosphate + Thymidine <=> Thymine + deoxyribose-1-phosphate  (cytosol)
   Genes: NOEMGP_05580

2. Deoxyguanosine:orthophosphate ribosyltransferase, EC 2.4.2.2, 2.4.2.4
   Phosphate + Deoxyguanosine <=> Guanine + deoxyribose-1-phosphate  (cytosol)
   Genes: NOEMGP_01400 or NOEMGP_05580

3. deoxyuridine:orthophosphate 2-deoxy-D-ribosyltransferase, EC 2.4.2.2, 2.4.2.4
   Phosphate + Deoxyuridine <=> Uracil + deoxyribose-1-phosphate  (cytosol)
   Genes: NOEMGP_01400 or NOEMGP_05580

4. Deoxyinosine:orthophosphate ribosyltransferase, EC 2.4.2.2, 2.4.2.4
   Phosphate + Deoxyinosine <=> HYXN + deoxyribose-1-phosphate  (cytosol)
   Genes: NOEMGP_01400 or NOEMGP_05580

5. 5-fluorodeoxyuridine:phosphate deoxy-alpha-D-ribosyltransferase, EC 2.4.2.2, 2.4.2.4
   deoxyribose-1-phosphate + 5-FU <=> Phosphate + Floxuridine  (cytosol)
   Genes: NOEMGP_05580

6. 5'-deoxy-5-fluorouridine:phosphate deoxy-alpha-D-ribosyltransferase, EC 2.4.2.2, 2.4.2.4
   Phosphate + Doxifluridine <=> 5-FU + 5-Deoxyribose-1-phosphate  (cytosol)
   Genes: NOEMGP_05580

Subsystem: pyrimidine deoxyribonucleosides degradation